Phosphotransferase system (PTS) - Alteromonas mediterranea UM7
KEGG pathway amai02060
Organism: Alteromonas mediterranea UM7 (Prokaryotes > Bacteria > other Gammaproteobacteria > Alteromonas)
Genes are placed on KEGG's reference pathway by orthology. The organism may not use every step.
Class: Environmental Information Processing > Membrane transport

Interactions and regulation (reference wiring, genes placed by orthology)
D-Glucose is linked to I635_07875 [crr] (relation type not given).
I635_07875 [crr] is linked to D-Glucose 6-phosphate (relation type not given).
Maltose/D-Glucose is linked to I635_07875 [crr] (relation type not given).
I635_07875 [crr] is linked to Maltose 6'-phosphate/D-Glucose 6-phosphate (relation type not given).
I635_03040 [ptsP] activates I635_03850 [ptsO] by phosphorylation.
I635_03850 [ptsO] activates I635_03860 [ptsN] by phosphorylation.
Arbutin/Salicin/Cellobiose is linked to I635_07875 [crr] (relation type not given).
I635_07875 [crr] is linked to Arbutin 6-phosphate/Salicin 6-phosphate/6-Phospho-beta-D-glucosyl-(1,4)-D-glucose (relation type not given).
Nitrogen is linked to I635_03860 [ptsN] (relation type not given).
alpha,alpha-Trehalose is linked to I635_07875 [crr] (relation type not given).
I635_07875 [crr] is linked to alpha,alpha'-Trehalose 6-phosphate (relation type not given).
N-Acetylmuramate is linked to I635_07875 [crr] (relation type not given).
I635_07875 [crr] is linked to N-Acetylmuramic acid 6-phosphate (relation type not given).

Genes
I635_07875: hypothetical protein [K02777; EC 2.7.1.-]
I635_03040: phosphoenolpyruvate-protein phosphotransferase PtsP [K08484; EC 2.7.3.9]
I635_03850: phosphocarrier protein NPR [K08485]
I635_03860: nitrogen regulatory IIA protein [K02806; EC 2.7.1.-]
